One subsystem of Lactobacillus iners ATCC 55195 (Tjmoutinho/Lactobacillus), a genome-scale metabolic model of Lactobacillus iners ATCC 55195: 9 reactions and 7 genes.
The model file names no subsystems; reactions are grouped by the subsystem or pathway that their identifiers have in BiGG, VMH, KEGG or MetaCyc, so a group may be only a fragment of its pathway.

1. ATP:(R)-mevalonate 5-phosphotransferase, EC 2.7.1.36
   ATP + Mevalonic acid ⇌ ADP + H+ + 5-phosphomevalonate  (cytosol)
   Genes: 888801_._3_._peg_._915

2. ATP:(R)-5-phosphomevalonate phosphotransferase, EC 2.7.4.2
   ATP + H+ + 5-phosphomevalonate ⇌ ADP + 5-diphosphomevalonate  (cytosol)
   Genes: 888801_._3_._peg_._917

3. ATP:(R)-5-diphosphomevalonate carboxy-lyase (adding ATP; isopentenyl-diphosphate-forming), EC 4.1.1.33
   ATP + 5-diphosphomevalonate → ADP + Phosphate + CO2 + Isopentenyldiphosphate  (cytosol)
   Genes: 888801_._3_._peg_._916

4. Isopentenyl-diphosphate delta3-delta2-isomerase, EC 5.3.3.2
   Isopentenyldiphosphate ⇌ DMAPP  (cytosol)
   Genes: 888801_._3_._peg_._918

5. Dimethylallyl-diphosphate:isopentenyl-diphosphate, EC 2.5.1.1
   Isopentenyldiphosphate + DMAPP → PPi + H+ + Geranyldiphosphate  (cytosol)
   Genes: 888801_._3_._peg_._763

6. Geranyl-diphosphate:isopentenyl-diphosphate geranyltrans-transferase, EC 2.5.1.10
   Isopentenyldiphosphate + Geranyldiphosphate → PPi + H+ + Farnesyldiphosphate  (cytosol)
   Genes: 888801_._3_._peg_._763 or 888801_._3_._peg_._763

7. Undecaprenyl diphosphate synthase, EC 2.5.1.31
   8 Isopentenyldiphosphate + Farnesyldiphosphate ⇌ 8 PPi + 8 H+ + Bactoprenyl diphosphate  (cytosol)
   Genes: 888801_._3_._peg_._785

8. (2E,6E)-farnesyl-diphosphate:isopentenyl-diphosphate farnesyltranstransferase (adding 3 isopentenyl units), EC 2.5.1.83
   3 Isopentenyldiphosphate + Farnesyldiphosphate → 3 PPi + 3 H+ + all-trans-Hexaprenyl diphosphate  (cytosol)

9. (R)-Mevalonate:NAD+ oxidoreductase (CoA-acetylating), EC 1.1.1.88
   2 NAD + CoA + Mevalonic acid ⇌ 2 NADH + 2 H+ + HMG-CoA  (cytosol)
   Genes: 888801_._3_._peg_._130

Subsystem: Terpenoid backbone biosynthesis